Path2Models BMID000000140347: Phosphonate and phosphinate metabolism
Organism: Aggregatibacter actinomycetemcomitans ANH9381
1 reaction and 1 gene.
The model assigns no subsystems; reactions are grouped by the KEGG pathway of their KEGG reaction, so a group may be only a fragment of its pathway. Arrows are two-way because the pipeline did not curate directions.

1. Phosphonoacetate phosphonohydrolase, EC 3.11.1.2
   H2O + hydrogen phosphonatoacetate(2-) ⇌ H(+) + acetate + phosphate  (intracellular)
   Genes: ANH9381_1640
   KEGG R00318